AGORA2 Acinetobacter baumannii NIPH 70: Beta-alanine metabolism
Organism: Acinetobacter baumannii NIPH 70
5 reactions and 8 genes.

1. Aminobutyraldehyde Dehydrogenase, EC 1.2.1.-, 1.2.1.19, 1.2.1.3
   4-Aminobutanal + H2O + NAD+ => 4-Aminobutanoate + 2 H+ + NADH  (cytosol)
   Genes: (F915_RS20900 or F915_RS12440 or F915_RS10780 or F915_RS18805 or F915_RS17640) or F915_RS17680

2. 4-Aminobutyraldehyde:nad[c]+ oxidoreductase, EC 1.2.1.3
   4-Aminobutanal + H2O + NADP+ <=> 4-Aminobutanoate + 2 H+ + NADPH  (cytosol)
   Genes: F915_RS12440 or F915_RS10780 or F915_RS20900 or F915_RS17640 or F915_RS18805

3. Aspartate 1-Decarboxylase, EC 4.1.1.11, 4.1.1.15
   L-aspartate + H+ => beta-alanine + CO2  (cytosol)
   Genes: 1217628.3.2749.peg

4. B-alanine-pyruvate aminotransferase, EC 2.6.1.18
   beta-alanine + Pyruvate <=> L-alanine + 3-oxopropanoate  (cytosol)
   Genes: F915_RS11775

5. Beta-Aminopropion Aldehyde:NAD+ Oxidoreductase
   beta-Aminopropion aldehyde + H2O + NAD+ => beta-alanine + 2 H+ + NADH  (cytosol)
   Genes: F915_RS20900 or F915_RS10780 or F915_RS12440 or F915_RS18805 or F915_RS17640